# Biosynthesis of secondary metabolites - Taylorella equigenitalis ATCC 35865 (part 2 of 2)
KEGG pathway tea01110
Organism: Taylorella equigenitalis ATCC 35865 (Prokaryotes > Bacteria > Betaproteobacteria > Taylorella)
Genes are placed on KEGG's reference pathway by orthology. The organism may not use every step.

## Further reactions
  trans,trans-Farnesyl diphosphate <=> di-trans,poly-cis-Undecaprenyl diphosphate. trans,trans-Farnesyl diphosphate + 8 Isopentenyl diphosphate <=> di-trans,poly-cis-Undecaprenyl diphosphate + 8 Diphosphate (R06447, EC 2.5.1.31). Catalysed by undecaprenyl diphosphate synthase: uppS (KUI_0798).
  trans,trans-Farnesyl diphosphate <=> all-trans-Octaprenyl diphosphate. trans,trans-Farnesyl diphosphate + 5 Isopentenyl diphosphate <=> all-trans-Octaprenyl diphosphate + 5 Diphosphate (R09248, EC 2.5.1.90). Catalysed by octaprenyl-diphosphate synthase: ispB (KUI_0208).
  Acyl-carrier protein + Malonyl-CoA <=> Malonyl-[acyl-carrier protein]. Malonyl-CoA + Acyl-carrier protein <=> CoA + Malonyl-[acyl-carrier protein] (R01626, EC 2.3.1.39). Catalysed by [acyl-carrier-protein] S-malonyltransferase: fabD (KUI_0498).
  Acetyl-CoA <=> Malonyl-CoA. ATP + Acetyl-CoA + HCO3- <=> ADP + Orthophosphate + Malonyl-CoA (R00742, EC 6.4.1.2). Catalysed by acetyl-CoA carboxylase, biotin carboxylase subunit: KUI_1397; acetyl-CoA carboxylase carboxyl transferase subunit alpha: accA (KUI_0598); acetyl-CoA carboxylase carboxyl transferase subunit beta: accD (KUI_0488); acetyl-CoA carboxylase biotin carboxyl carrier protein: fabE (KUI_1398).
  Acetaldehyde <=> Acetate. Acetaldehyde + NAD+ + H2O <=> Acetate + NADH + H+ (R00710, EC 1.2.1.3). Catalysed by alcohol / (R,R)-butanediol / aldehyde dehydrogenase: adh (KUI_0298).
  Acetate <=> Acetyl-CoA. ATP + Acetate + CoA <=> AMP + Diphosphate + Acetyl-CoA (R00235, EC 6.2.1.1). Catalysed by acetyl-CoA synthetase: KUI_0580.
  Malonyl-CoA <=> Dodecanoyl-[acyl-carrier protein]. Malonyl-CoA + Acetyl-CoA <=> Dodecanoyl-[acyl-carrier protein] (R11671). Catalysed by 3-oxoacyl-[acyl-carrier protein] reductase: fabG (KUI_0499); enoyl-[acyl-carrier protein] reductase I: envM (KUI_0318); [acyl-carrier-protein] S-malonyltransferase: fabD.
  Pyruvate <=> Phosphoenolpyruvate. ATP + Pyruvate + H2O <=> AMP + Phosphoenolpyruvate + Orthophosphate (R00199, EC 2.7.9.2). Catalysed by pyruvate, water dikinase: pps (KUI_0812).
  Pyruvate <=> Acetyl-CoA. Pyruvate + CoA + NAD+ <=> Acetyl-CoA + CO2 + NADH + H+ (R00209, EC 1.2.1.104). Catalysed by pyruvate dehydrogenase E1 component: aceE (KUI_0781); dihydrolipoyl dehydrogenase: odhL, lpdA; pyruvate dehydrogenase E2 component (dihydrolipoyllysine-residue acetyltransferase): aceF (KUI_0782).
  4-Coumarate <=> 4-Hydroxystyrene. 4-Coumarate <=> 4-Hydroxystyrene + CO2 (R02952, EC 4.1.1.102). Catalysed by flavin prenyltransferase: KUI_0283.
  L-Tyrosine <=> 3-(4-Hydroxyphenyl)pyruvate. L-Tyrosine + 2-Oxoglutarate <=> 3-(4-Hydroxyphenyl)pyruvate + L-Glutamate (R00734, EC 2.6.1.57). Catalysed by aromatic-amino-acid transaminase: tyrB.
  Dimethylallyl diphosphate <=> tRNA containing 6-isopentenyladenosine. Dimethylallyl diphosphate + tRNA adenine <=> Diphosphate + tRNA containing 6-isopentenyladenosine (R01122, EC 2.5.1.75). Catalysed by tRNA dimethylallyltransferase: miaA (KUI_1254).
  Dimethylallyl diphosphate <=> 1-Hydroxy-2-methyl-2-butenyl 4-diphosphate. Dimethylallyl diphosphate + 2 Oxidized ferredoxin + H2O <=> 1-Hydroxy-2-methyl-2-butenyl 4-diphosphate + 2 Reduced ferredoxin + 2 H+ (R08210, EC 1.17.7.4). Catalysed by 4-hydroxy-3-methylbut-2-en-1-yl diphosphate reductase: ispH.
  2-Oxoglutarate <=> Succinyl-CoA. 2-Oxoglutarate + CoA + NAD+ <=> Succinyl-CoA + CO2 + NADH + H+ (R08549, EC 1.2.1.105). Catalysed by 2-oxoglutarate dehydrogenase E1 component: sucA (KUI_0703); dihydrolipoyl dehydrogenase: odhL, lpdA; 2-oxoglutarate dehydrogenase E2 component (dihydrolipoamide succinyltransferase): KUI_0704.
  N-Acetyl-L-glutamate <=> N-Acetyl-L-glutamate 5-phosphate. ATP + N-Acetyl-L-glutamate <=> ADP + N-Acetyl-L-glutamate 5-phosphate (R02649, EC 2.7.2.8). Catalysed by acetylglutamate kinase: KUI_1581.
  Uroporphyrinogen I <=> Coproporphyrinogen I. Uroporphyrinogen I <=> Coproporphyrinogen I + 4 CO2 (R04972, EC 4.1.1.37). Catalysed by uroporphyrinogen decarboxylase: uroD.
  Heme <=> Biliverdin-IX-delta. Heme + 3 Reduced acceptor + 3 Oxygen <=> Biliverdin-IX-delta + CO + Fe2+ + 3 Acceptor + 3 H2O (R11816, EC 1.14.99.58). Catalysed by heme oxygenase (biliverdin-IX-beta and delta-forming): KUI_1029.
  3-Phospho-D-glycerate <=> 3-Phospho-D-glyceroyl phosphate. ATP + 3-Phospho-D-glycerate <=> ADP + 3-Phospho-D-glyceroyl phosphate (R01512, EC 2.7.2.3). Catalysed by phosphoglycerate kinase: pgk (KUI_1341).
  3-Phospho-D-glycerate <=> 3-Phosphonooxypyruvate. 3-Phospho-D-glycerate + NAD+ <=> 3-Phosphonooxypyruvate + NADH + H+ (R01513, EC 1.1.1.95). Catalysed by D-3-phosphoglycerate dehydrogenase / 2-oxoglutarate reductase: serA (KUI_1587).
  L-Serine <=> Pyruvate. L-Serine <=> Pyruvate + Ammonia (R00220, EC 4.3.1.19). Catalysed by threonine dehydratase: ilvA (KUI_0260).
  L-Serine <=> O-Phospho-L-serine. O-Phospho-L-serine + H2O <=> L-Serine + Orthophosphate (R00582, EC 3.1.3.3). Catalysed by phosphoserine phosphatase: serB (KUI_0460).
  O-Phospho-L-serine <=> 3-Phosphonooxypyruvate. O-Phospho-L-serine + 2-Oxoglutarate <=> 3-Phosphonooxypyruvate + L-Glutamate (R04173, EC 2.6.1.52). Catalysed by phosphoserine aminotransferase: serC (KUI_0558).
  2-(2'-Methylthio)ethylmalic acid <=> 3-(2'-Methylthio)ethylmalic acid (R08620, EC 4.2.1.170). Catalysed by 3-isopropylmalate/(R)-2-methylmalate dehydratase large subunit: leuC2.
  L-Homocysteine <=> L-Methionine. 5-Methyltetrahydropteroyltri-L-glutamate + L-Homocysteine <=> Tetrahydropteroyltri-L-glutamate + L-Methionine (R04405, EC 2.1.1.14). Catalysed by 5-methyltetrahydropteroyltriglutamate--homocysteine methyltransferase: KUI_0338.
  2-Phospho-D-glycerate <=> Phosphoenolpyruvate. 2-Phospho-D-glycerate <=> Phosphoenolpyruvate + H2O (R00658, EC 4.2.1.11). Catalysed by enolase 1/2/3: eno (KUI_1008).
  2-Phospho-D-glycerate <=> 3-Phospho-D-glycerate (R01518, EC 5.4.2.11). Catalysed by 2,3-bisphosphoglycerate-dependent phosphoglycerate mutase: gpmA (KUI_0149).
  Ammonia <=> L-Glutamine. L-Glutamine + H2O <=> L-Glutamate + Ammonia (R00256, EC 6.3.5.5). Catalysed by carbamoyl-phosphate synthase large subunit: carB; carbamoyl-phosphate synthase small subunit: carA.
  L-Proline <=> (S)-1-Pyrroline-5-carboxylate. L-Proline + NAD+ <=> (S)-1-Pyrroline-5-carboxylate + NADH + H+ (R01248, EC 1.5.1.2). Catalysed by pyrroline-5-carboxylate reductase: proC (KUI_0771).
  L-Proline <=> (S)-1-Pyrroline-5-carboxylate. L-Proline + NADP+ <=> (S)-1-Pyrroline-5-carboxylate + NADPH + H+ (R01251, EC 1.5.1.2). Catalysed by pyrroline-5-carboxylate reductase: proC.
  L-Proline <=> (S)-1-Pyrroline-5-carboxylate. L-Proline + Quinone <=> (S)-1-Pyrroline-5-carboxylate + Hydroquinone (R01253, EC 1.5.5.2). Catalysed by RHH-type transcriptional regulator, proline utilization regulon repressor / proline dehydrogenase / delta 1-pyrroline-5-carboxylate dehydrogenase: KUI_0395.
  Phosphatidate <=> CDP-diacylglycerol. CTP + Phosphatidate <=> Diphosphate + CDP-diacylglycerol (R01799, EC 2.7.7.41). Catalysed by phosphatidate cytidylyltransferase: cdsA (KUI_0799).
  Phosphatidate <=> 1-Acyl-sn-glycerol 3-phosphate. Phosphatidate + CoA <=> 1-Acyl-sn-glycerol 3-phosphate + Acyl-CoA (R02241, EC 2.3.1.51). Catalysed by 1-acyl-sn-glycerol-3-phosphate acyltransferase: plsC (KUI_1313).
  1,2-Diacyl-sn-glycerol <=> Phosphatidate. ATP + 1,2-Diacyl-sn-glycerol <=> ADP + Phosphatidate (R02240, EC 2.7.1.107). Catalysed by diacylglycerol kinase (ATP): KUI_0374.
  ADP <=> ATP. ATP + NDP <=> ADP + Nucleoside triphosphate (R00331, EC 2.7.4.6). Catalysed by nucleoside-diphosphate kinase: ndk (KUI_0926).
  N-Acetyl-L-glutamate 5-semialdehyde <=> N-Acetyl-L-glutamate 5-phosphate. N-Acetyl-L-glutamate 5-semialdehyde + Orthophosphate + NADP+ <=> N-Acetyl-L-glutamate 5-phosphate + NADPH + H+ (R03443, EC 1.2.1.38). Catalysed by N-acetyl-gamma-glutamyl-phosphate reductase: KUI_1583.
  S-Adenosylmethioninamine + Putrescine <=> Spermidine. S-Adenosylmethioninamine + Putrescine <=> 5'-Methylthioadenosine + Spermidine (R01920, EC 2.5.1.16). Catalysed by spermidine synthase: KUI_0830.
  L-Ornithine <=> L-Proline. L-Ornithine <=> L-Proline + Ammonia (R00671, EC 4.3.1.12). Catalysed by ornithine cyclodeaminase: arcB (KUI_0789).
  sn-Glycerol 3-phosphate <=> Glycerone phosphate. sn-Glycerol 3-phosphate + NAD+ <=> Glycerone phosphate + NADH + H+ (R00842, EC 1.1.1.94). Catalysed by glycerol-3-phosphate dehydrogenase (NAD(P)+): gpsA (KUI_0146).
  sn-Glycerol 3-phosphate <=> Glycerone phosphate. sn-Glycerol 3-phosphate + NADP+ <=> Glycerone phosphate + NADPH + H+ (R00844, EC 1.1.1.94). Catalysed by glycerol-3-phosphate dehydrogenase (NAD(P)+): gpsA.
  sn-Glycerol 3-phosphate <=> 1-Acyl-sn-glycerol 3-phosphate. Acyl phosphate + sn-Glycerol 3-phosphate <=> 1-Acyl-sn-glycerol 3-phosphate + Orthophosphate (R12241, EC 2.3.1.275). Catalysed by acyl phosphate:glycerol-3-phosphate acyltransferase: plsY (KUI_0945).
  D-Ribulose 5-phosphate <=> D-Xylulose 5-phosphate (R01529, EC 5.1.3.1). Catalysed by ribulose-phosphate 3-epimerase: cbbeP (KUI_0242).
  2-Polyprenyl-6-methoxy-1,4-benzoquinone <=> 2-Polyprenyl-3-methyl-6-methoxy-1,4-benzoquinone. 2-Polyprenyl-6-methoxy-1,4-benzoquinone + S-Adenosyl-L-methionine <=> 2-Polyprenyl-3-methyl-6-methoxy-1,4-benzoquinone + S-Adenosyl-L-homocysteine (R08774). Catalysed by demethylmenaquinone methyltransferase / 2-methoxy-6-polyprenyl-1,4-benzoquinol methylase: ubiE.
  D-Fructose 1,6-bisphosphate <=> Glycerone phosphate + D-Glyceraldehyde 3-phosphate (R01068, EC 4.1.2.13). Catalysed by fructose-bisphosphate aldolase, class II: fba (KUI_1339).
  D-Glyceraldehyde 3-phosphate <=> Glycerone phosphate (R01015, EC 5.3.1.1). Catalysed by triosephosphate isomerase (TIM): tpi (KUI_0438).
  D-Glyceraldehyde 3-phosphate <=> 3-Phospho-D-glyceroyl phosphate. D-Glyceraldehyde 3-phosphate + Orthophosphate + NAD+ <=> 3-Phospho-D-glyceroyl phosphate + NADH + H+ (R01061, EC 1.2.1.12). Catalysed by glyceraldehyde 3-phosphate dehydrogenase (phosphorylating): gap (KUI_1342).
  D-Glyceraldehyde 3-phosphate + D-Fructose 6-phosphate <=> D-Erythrose 4-phosphate + D-Xylulose 5-phosphate. D-Fructose 6-phosphate + D-Glyceraldehyde 3-phosphate <=> D-Erythrose 4-phosphate + D-Xylulose 5-phosphate (R01067, EC 2.2.1.1). Catalysed by transketolase: tktA (KUI_1343).
  D-Glyceraldehyde 3-phosphate + Sedoheptulose 7-phosphate <=> D-Xylulose 5-phosphate + D-Ribose 5-phosphate. Sedoheptulose 7-phosphate + D-Glyceraldehyde 3-phosphate <=> D-Ribose 5-phosphate + D-Xylulose 5-phosphate (R01641, EC 2.2.1.1). Catalysed by transketolase: tktA.
  D-Ribose 5-phosphate <=> 5-Phospho-alpha-D-ribose 1-diphosphate. ATP + D-Ribose 5-phosphate <=> AMP + 5-Phospho-alpha-D-ribose 1-diphosphate (R01049, EC 2.7.6.1). Catalysed by ribose-phosphate pyrophosphokinase: prs (KUI_0351).
  D-Ribose 5-phosphate <=> D-Ribulose 5-phosphate (R01056, EC 5.3.1.6). Catalysed by ribose 5-phosphate isomerase A: rpiA (KUI_0725).
  D-Fructose 6-phosphate <=> D-Fructose 1,6-bisphosphate. D-Fructose 1,6-bisphosphate + H2O <=> D-Fructose 6-phosphate + Orthophosphate (R00762, EC 3.1.3.11). Catalysed by fructose-1,6-bisphosphatase I: fbp (KUI_0536).
  L-2-Aminoadipate <=> 2-Oxoadipate. L-2-Aminoadipate + 2-Oxoglutarate <=> 2-Oxoadipate + L-Glutamate (R01939, EC 2.6.1.39). Catalysed by 2-aminoadipate transaminase: KUI_0613.
  2-Oxoadipate <=> Glutaryl-CoA. 2-Oxoadipate + CoA + NAD+ <=> Glutaryl-CoA + CO2 + NADH + H+ (R01933, EC 1.2.1.-). Catalysed by dihydrolipoyl dehydrogenase: odhL, lpdA; 2-oxoglutarate dehydrogenase E2 component (dihydrolipoamide succinyltransferase): KUI_0704.
  L-Arginine <=> Urea + L-Ornithine. L-Arginine + H2O <=> L-Ornithine + Urea (R00551, EC 3.5.3.1). Catalysed by arginase: KUI_1586.
  L-Arginine <=> Agmatine. L-Arginine <=> Agmatine + CO2 (R00566, EC 4.1.1.19). Catalysed by arginine decarboxylase: KUI_1442.
  Prephenate <=> 3-(4-Hydroxyphenyl)pyruvate. Prephenate + NAD+ <=> 3-(4-Hydroxyphenyl)pyruvate + CO2 + NADH + H+ (R01728, EC 1.3.1.12). Catalysed by prephenate dehydrogenase: tyrA (KUI_0560).
  Isocitrate <=> Oxalosuccinate. Isocitrate + NADP+ <=> Oxalosuccinate + NADPH + H+ (R01899, EC 1.1.1.42). Catalysed by isocitrate dehydrogenase: icd (KUI_0425).
  Oxalosuccinate <=> 2-Oxoglutarate. Oxalosuccinate <=> 2-Oxoglutarate + CO2 (R00268, EC 1.1.1.42). Catalysed by isocitrate dehydrogenase: icd.
  (S)-Malate <=> Fumarate. (S)-Malate <=> Fumarate + H2O (R01082, EC 4.2.1.2). Catalysed by fumarate hydratase, class I: fumA (KUI_0429).
  D-Glucose 1-phosphate <=> alpha-D-Glucose 6-phosphate (R00959, EC 5.4.2.2). Catalysed by phosphomannomutase / phosphoglucomutase: KUI_0345.
  alpha-D-Glucose 6-phosphate <=> beta-D-Glucose 6-phosphate (R02739, EC 5.3.1.9). Catalysed by glucose-6-phosphate isomerase: pgi (KUI_1260).
  alpha-D-Glucose 6-phosphate <=> beta-D-Fructose 6-phosphate (R02740, EC 5.3.1.9). Catalysed by glucose-6-phosphate isomerase: pgi.
  alpha-D-Glucose 6-phosphate <=> D-Fructose 6-phosphate (R13199, EC 5.3.1.9). Catalysed by glucose-6-phosphate isomerase: pgi.
  D-Glucose 1-phosphate <=> D-Glucose 6-phosphate (R08639, EC 5.4.2.2). Catalysed by phosphomannomutase / phosphoglucomutase: KUI_0345.
  D-Glucose 6-phosphate <=> D-Fructose 6-phosphate (R00771, EC 5.3.1.9). Catalysed by glucose-6-phosphate isomerase: pgi.
  1D-myo-Inositol 3-phosphate <=> myo-Inositol. 1D-myo-Inositol 3-phosphate + H2O <=> myo-Inositol + Orthophosphate (R01187, EC 3.1.3.25). Catalysed by myo-inositol-1(or 4)-monophosphatase: ssyA (KUI_0592).
  L-Homoserine <=> O-Succinyl-L-homoserine. Succinyl-CoA + L-Homoserine <=> CoA + O-Succinyl-L-homoserine (R01777, EC 2.3.1.46). Catalysed by homoserine O-acetyltransferase/O-succinyltransferase: metX (KUI_1438).
  Succinate <=> Succinyl-CoA. ATP + Succinate + CoA <=> ADP + Orthophosphate + Succinyl-CoA (R00405, EC 6.2.1.5). Catalysed by succinyl-CoA synthetase alpha subunit: sucD (KUI_0935); succinyl-CoA synthetase beta subunit: sucCD (KUI_0936).
  Succinate <=> Fumarate. Quinone + Succinate <=> Hydroquinone + Fumarate (R02164, EC 1.3.5.1). Catalysed by succinate dehydrogenase flavoprotein subunit: sdhA (KUI_0975); succinate dehydrogenase iron-sulfur subunit: sdhB (KUI_0974); succinate dehydrogenase cytochrome b subunit: sdhC (KUI_0977); succinate dehydrogenase membrane anchor subunit: sdhD (KUI_0976).
  L-Threonine <=> 2-Oxobutanoate. L-Threonine <=> 2-Oxobutanoate + Ammonia (R00996, EC 4.3.1.19). Catalysed by threonine dehydratase: ilvA.
  Fe-coproporphyrin III <=> Coproporphyrin III. Fe-coproporphyrin III + 2 H+ <=> Coproporphyrin III + Fe2+ (R11329, EC 4.99.1.9). Catalysed by protoporphyrin/coproporphyrin ferrochelatase: hemH.
  Aminofructose 6-phosphate <=> Iminoerythrose 4-phosphate. Aminofructose 6-phosphate + D-Ribose 5-phosphate <=> Iminoerythrose 4-phosphate + Sedoheptulose 7-phosphate (R06590, EC 2.2.1.1). Catalysed by transketolase: tktA.
  AMP <=> ADP. ATP + AMP <=> 2 ADP (R00127, EC 2.7.4.3). Catalysed by adenylate kinase: adk (KUI_0764).
  IMP <=> 1-(5'-Phosphoribosyl)-5-formamido-4-imidazolecarboxamide. IMP + H2O <=> 1-(5'-Phosphoribosyl)-5-formamido-4-imidazolecarboxamide (R01127, EC 3.5.4.10). Catalysed by phosphoribosylaminoimidazolecarboxamide formyltransferase / IMP cyclohydrolase: purH (KUI_1274).
  IMP <=> Xanthosine 5'-phosphate. IMP + NAD+ + H2O <=> Xanthosine 5'-phosphate + NADH + H+ (R01130, EC 1.1.1.205). Catalysed by IMP dehydrogenase: guaB (KUI_0675).
  Xanthosine 5'-phosphate <=> Xanthosine. Xanthosine 5'-phosphate + H2O <=> Xanthosine + Orthophosphate (R02719, EC 3.1.3.5). Catalysed by 5'/3'-nucleotidase: surE (KUI_0944).
  L-Asparagine <=> L-Aspartate. L-Asparagine + H2O <=> L-Aspartate + Ammonia (R00485, EC 3.5.1.1). Catalysed by L-asparaginase: KUI_0271; L-asparaginase / beta-aspartyl-peptidase: KUI_1371.
  L-Asparagine <=> L-Aspartate. ATP + L-Aspartate + L-Glutamine + H2O <=> AMP + Diphosphate + L-Asparagine + L-Glutamate (R00578, EC 6.3.5.4). Catalysed by asparagine synthase (glutamine-hydrolysing): KUI_0416.
  Ethanol <=> Acetaldehyde. Ethanol + NAD+ <=> Acetaldehyde + NADH + H+ (R00754, EC 1.1.1.1). Catalysed by alcohol / (R,R)-butanediol / aldehyde dehydrogenase: adh.
  5-Phosphoribosylamine <=> 5-Phospho-alpha-D-ribose 1-diphosphate. 5-Phosphoribosylamine + Diphosphate + L-Glutamate <=> L-Glutamine + 5-Phospho-alpha-D-ribose 1-diphosphate + H2O (R01072, EC 2.4.2.14). Catalysed by amidophosphoribosyltransferase: purF (KUI_0788).
  Butanoyl-CoA <=> Crotonoyl-CoA. Butanoyl-CoA + FAD <=> FADH2 + Crotonoyl-CoA (R01175, EC 1.3.8.7). Catalysed by acyl-CoA dehydrogenase: acd12 (KUI_1575).
  Apo-[acyl-carrier protein] <=> Acyl-carrier protein. CoA + Apo-[acyl-carrier protein] <=> Adenosine 3',5'-bisphosphate + Acyl-carrier protein (R01625, EC 2.7.8.7). Catalysed by holo-[acyl-carrier protein] synthase: acpS (KUI_0892).
  N-Acetylornithine <=> N-Acetyl-L-glutamate 5-semialdehyde. N-Acetylornithine + 2-Oxoglutarate <=> N-Acetyl-L-glutamate 5-semialdehyde + L-Glutamate (R02283, EC 2.6.1.11). Catalysed by acetylornithine/N-succinyldiaminopimelate aminotransferase: argD (KUI_1582).
  (R,R)-Butane-2,3-diol <=> (R)-Acetoin. (R,R)-Butane-2,3-diol + NAD+ <=> (R)-Acetoin + NADH + H+ (R02946, EC 1.1.1.4). Catalysed by alcohol / (R,R)-butanediol / aldehyde dehydrogenase: adh.
  (S)-2-Methylbutanoyl-CoA <=> 2-Methylbut-2-enoyl-CoA. (S)-2-Methylbutanoyl-CoA + Acceptor <=> 2-Methylbut-2-enoyl-CoA + Reduced acceptor (R03172, EC 1.3.8.7). Catalysed by acyl-CoA dehydrogenase: acd12.
  5-Phosphoribosylamine <=> 5'-Phosphoribosylglycinamide. ATP + 5-Phosphoribosylamine + Glycine <=> ADP + Orthophosphate + 5'-Phosphoribosylglycinamide (R04144, EC 6.3.4.13). Catalysed by phosphoribosylamine---glycine ligase: purD (KUI_0533).
  5'-Phosphoribosylglycinamide <=> 5'-Phosphoribosyl-N-formylglycinamide. 10-Formyltetrahydrofolate + 5'-Phosphoribosylglycinamide <=> Tetrahydrofolate + 5'-Phosphoribosyl-N-formylglycinamide (R04325, EC 2.1.2.2). Catalysed by phosphoribosylglycinamide formyltransferase 1: purN (KUI_1047).
  5'-Phosphoribosyl-N-formylglycinamide <=> 2-(Formamido)-N1-(5'-phosphoribosyl)acetamidine. ATP + 5'-Phosphoribosyl-N-formylglycinamide + L-Glutamine + H2O <=> ADP + Orthophosphate + 2-(Formamido)-N1-(5'-phosphoribosyl)acetamidine + L-Glutamate (R04463, EC 6.3.5.3). Catalysed by phosphoribosylformylglycinamidine synthase: KUI_0674.
  2-(Formamido)-N1-(5'-phosphoribosyl)acetamidine <=> Aminoimidazole ribotide. ATP + 2-(Formamido)-N1-(5'-phosphoribosyl)acetamidine <=> ADP + Orthophosphate + Aminoimidazole ribotide (R04208, EC 6.3.3.1). Catalysed by phosphoribosylformylglycinamidine cyclo-ligase: purM (KUI_1255).
  Aminoimidazole ribotide <=> 5-Carboxyamino-1-(5-phospho-D-ribosyl)imidazole. ATP + Aminoimidazole ribotide + HCO3- <=> ADP + Orthophosphate + 5-Carboxyamino-1-(5-phospho-D-ribosyl)imidazole (R07404, EC 6.3.4.18). Catalysed by 5-(carboxyamino)imidazole ribonucleotide synthase: purK (KUI_1336).
  5-Carboxyamino-1-(5-phospho-D-ribosyl)imidazole <=> 1-(5-Phospho-D-ribosyl)-5-amino-4-imidazolecarboxylate (R07405, EC 5.4.99.18). Catalysed by 5-(carboxyamino)imidazole ribonucleotide mutase: purE (KUI_1337).
  1-(5-Phospho-D-ribosyl)-5-amino-4-imidazolecarboxylate <=> 1-(5'-Phosphoribosyl)-5-amino-4-(N-succinocarboxamide)-imidazole. ATP + 1-(5-Phospho-D-ribosyl)-5-amino-4-imidazolecarboxylate + L-Aspartate <=> ADP + Orthophosphate + 1-(5'-Phosphoribosyl)-5-amino-4-(N-succinocarboxamide)-imidazole (R04591, EC 6.3.2.6). Catalysed by phosphoribosylaminoimidazole-succinocarboxamide synthase: purC (KUI_1338).
  1-(5'-Phosphoribosyl)-5-amino-4-(N-succinocarboxamide)-imidazole <=> 1-(5'-Phosphoribosyl)-5-amino-4-imidazolecarboxamide. 1-(5'-Phosphoribosyl)-5-amino-4-(N-succinocarboxamide)-imidazole <=> Fumarate + 1-(5'-Phosphoribosyl)-5-amino-4-imidazolecarboxamide (R04559, EC 4.3.2.2). Catalysed by adenylosuccinate lyase: purB (KUI_0540).
  1-(5'-Phosphoribosyl)-5-amino-4-imidazolecarboxamide <=> 1-(5'-Phosphoribosyl)-5-formamido-4-imidazolecarboxamide. 10-Formyltetrahydrofolate + 1-(5'-Phosphoribosyl)-5-amino-4-imidazolecarboxamide <=> Tetrahydrofolate + 1-(5'-Phosphoribosyl)-5-formamido-4-imidazolecarboxamide (R04560, EC 2.1.2.3). Catalysed by phosphoribosylaminoimidazolecarboxamide formyltransferase / IMP cyclohydrolase: purH.
  2-Octaprenyl-6-methoxy-1,4-benzoquinone <=> 2-Octaprenyl-3-methyl-6-methoxy-1,4-benzoquinone. 2-Octaprenyl-6-methoxy-1,4-benzoquinone + S-Adenosyl-L-methionine <=> 2-Octaprenyl-3-methyl-6-methoxy-1,4-benzoquinone + S-Adenosyl-L-homocysteine (R04990). Catalysed by demethylmenaquinone methyltransferase / 2-methoxy-6-polyprenyl-1,4-benzoquinol methylase: ubiE.
  2-Octaprenyl-3-methyl-5-hydroxy-6-methoxy-1,4-benzoquinone <=> Ubiquinone-8. 2-Octaprenyl-3-methyl-5-hydroxy-6-methoxy-1,4-benzoquinone + S-Adenosyl-L-methionine <=> Ubiquinone-8 + S-Adenosyl-L-homocysteine (R05614, EC 2.1.1.64). Catalysed by 2-polyprenyl-6-hydroxyphenyl methylase / 3-demethylubiquinone-9 3-methyltransferase: ubiG.
  Ethanol <=> Acetaldehyde. Ethanol + Ubiquinone <=> Acetaldehyde + Ubiquinol (R09479, EC 1.1.5.5). Catalysed by alcohol dehydrogenase (quinone), cytochrome c subunit: adhB (KUI_1449).
  UDP-glucose <=> D-Glucose 1-phosphate. UTP + D-Glucose 1-phosphate <=> Diphosphate + UDP-glucose (R00289, EC 2.7.7.9). Catalysed by UTP--glucose-1-phosphate uridylyltransferase: gtaB (KUI_1259).
  Prephytoene diphosphate <=> all-trans-Phytoene + Diphosphate (R07270, EC 2.5.1.32). Catalysed by 15-cis-phytoene synthase: KUI_0718.
  Enzyme N6-(dihydrolipoyl)lysine + NAD+ <=> Enzyme N6-(lipoyl)lysine + NADH + H+ (R07618, EC 1.8.1.4). Catalysed by dihydrolipoyl dehydrogenase: odhL, lpdA.

## Other genes on the map
  plsX (KUI_0496): putative fatty acid/phospholipid synthesis protein [K03621; EC 2.3.1.274]

## Modules complete in this genome
  Cysteine biosynthesis, serine => cysteine (M00021)
  Phenylalanine biosynthesis, chorismate => phenylpyruvate => phenylalanine (M00024)
  Threonine biosynthesis, aspartate => homoserine => threonine (M00018)
  Heme biosynthesis, plants and bacteria, glutamate => heme (M00121)
  Leucine biosynthesis, 2-oxoisovalerate => 2-oxoisocaproate (M00432)

## Related pathways
  Glycolysis / Gluconeogenesis; Citrate cycle (TCA cycle); Pentose phosphate pathway; Ubiquinone and other terpenoid-quinone biosynthesis; Arginine biosynthesis; Purine metabolism; Alanine, aspartate and glutamate metabolism; Glycine, serine and threonine metabolism; Monobactam biosynthesis; Cysteine and methionine metabolism; Valine, leucine and isoleucine degradation; Valine, leucine and isoleucine biosynthesis; Lysine biosynthesis; Histidine metabolism; Tryptophan metabolism; Phenylalanine, tyrosine and tryptophan biosynthesis; Novobiocin biosynthesis; Cyanoamino acid metabolism; Starch and sucrose metabolism; Streptomycin biosynthesis; Polyketide sugar unit biosynthesis; Glycerophospholipid metabolism; Glyoxylate and dicarboxylate metabolism; Butanoate metabolism; Riboflavin metabolism; Pantothenate and CoA biosynthesis; Porphyrin metabolism; Terpenoid backbone biosynthesis; Carotenoid biosynthesis
